filtered-Reactions.tbl (DriesClose/Validation-PaRMMoSaHN): ubiquinol-7 biosynthesis (prokaryotic)
Organism: an organism or community that the file does not name
4 reactions and 1 gene.

- S-Adenosyl-L-methionine + 2-Hexaprenyl-6-methoxy-1,4-benzoquinone → H+ + S-Adenosyl-homocysteine + 2-Hexaprenyl-3-methyl-6-methoxy-1,4-benzoquinone in the cytosol. rxn03391 (EC 2.1.1.201), encoded by KDHFCO_03975. KEGG R04983; MetaNetX MNXR109269.
- S-Adenosyl-L-methionine + 2-Octaprenyl-6-methoxy-1,4-benzoquinone → H+ + S-Adenosyl-homocysteine + 2-Octaprenyl-3-methyl-6-methoxy-1,4-benzoquinone in the cytosol. rxn03397_c0 (EC 2.1.1.201), encoded by KDHFCO_03975. KEGG R04990; MetaNetX MNXR105158.
- S-Adenosyl-L-methionine + 2-Octaprenyl-6-methoxy-1,4-benzoquinol → H+ + S-Adenosyl-homocysteine + 2-Octaprenyl3-methyl-6-methoxy- 1,4-benzoquinol in the cytosol. 2-Octaprenyl-6-methoxy-benzoquinol methylase (EC 2.1.1.201), encoded by KDHFCO_03975.
- S-Adenosyl-L-methionine + 2-Polyprenyl-6-methoxy-1,4-benzoquinone → H+ + S-Adenosyl-homocysteine + 2-Polyprenyl-3-methyl-6-methoxy-1,4-benzoquinone in the cytosol. R08774 (EC 2.1.1.201), encoded by KDHFCO_03975.